One subsystem of 1674828.0 (lanl/friendlyNets), a genome-scale metabolic model of Bacteroidales bacterium Bact_14: 3 reactions and 6 genes.
The model file names no subsystems; reactions are grouped by the subsystem or pathway that their identifiers have in BiGG, VMH, KEGG or MetaCyc, so a group may be only a fragment of its pathway.

1. ATP:glycerol 3-phosphotransferase, EC 2.7.1.30
   ATP + Glycerol → ADP + H+ + Glycerol-3-phosphate  (cytosol)
   Genes: MDA3823571.1

2. Glycerol:NAD+ oxidoreductase, EC 1.1.1.-, 1.1.1.1, 1.1.1.21
   NAD + Glycerol ⇌ NADH + H+ + D-Glyceraldehyde  (cytosol)
   Genes: MDA3821302.1 or MDA3823332.1 or MDA3821900.1 or MDA3824282.1

3. D-Glyceraldehyde:NAD+ oxidoreductase, EC 1.2.1.3
   H2O + NAD + D-Glyceraldehyde → Glycerate + NADH + 2 H+  (cytosol)
   Genes: MDA3824290.1

Subsystem: Glycerolipid metabolism